sve_target_model_sco_complete (kaist-sbml/gem): Limonene and pinene degradation
Organism: an organism or community that the file does not name
3 reactions and 8 genes.

reaction | equation | compartment | EC | gene rule | PMID
Aldehyde:NAD+ oxidoreductase | NAD+ + perillyl aldehyde + H2O ⇌ 2 H+ + perillate + NADH | cytoplasm | - | SVEN_RS17835 | -
3-hydroxy-2,6-dimethyl-5-methylene-heptanoyl-CoA hydro-lyase | cis-2-Methyl-5-isopropylhexa-2,5-dienoyl-CoA + H2O ⇌ 3-Hydroxy-2,6-dimethyl-5-methylene-heptanoyl-CoA | cytoplasm | - | SVEN_RS28785 or SVEN_RS02310 or SVEN_RS27670 or SVEN_RS15340 or SVEN_RS08145 or SVEN_RS01330 or SVEN_RS00115 | -
trans-2-Methyl-5-isopropylhexa-2,5-dienoyl-CoA hydro-lyase | trans-2-Methyl-5-isopropylhexa-2,5-dienoyl-CoA + H2O ⇌ 3-Hydroxy-2,6-dimethyl-5-methylene-heptanoyl-CoA | cytoplasm | - | SVEN_RS28785 or SVEN_RS02310 or SVEN_RS27670 or SVEN_RS15340 or SVEN_RS08145 or SVEN_RS01330 or SVEN_RS00115 | -

Genes: SVEN_RS17835, SVEN_RS28785, SVEN_RS02310, SVEN_RS27670, SVEN_RS15340, SVEN_RS08145, SVEN_RS01330, SVEN_RS00115